Staphylococcus_aureus_subsp._aureus_MRSA252_SEED_model (yw595/SEED): Common Pathway For Synthesis of Aromatic Compounds (DAHP synthase to chorismate)
Organism: Staphylococcus aureus subsp. aureus MRSA252
7 reactions and 7 genes.

- H2O + Phosphoenolpyruvate + D-Erythrose4-phosphate → Phosphate + H+ + DAHP in the cytosol. Phosphoenolpyruvate:D-erythrose-4-phosphate (EC 4.1.2.15), encoded by peg.1718.
- DAHP → Phosphate + H+ + 5-Dehydroquinate in the cytosol. 2-Dehydro-3-deoxy-D-arabino-heptonate 7-phosphate phosphate-lyase (EC 4.2.3.4), encoded by peg.1396.
- 5-Dehydroquinate → H2O + 3-Dehydroshikimate in the cytosol. 3-Dehydroquinate hydro-lyase (EC 4.2.1.10), encoded by peg.804.
- NADP + Shikimate ⇌ NADPH + H+ + 3-Dehydroshikimate in the cytosol. Shikimate:NADP+ 5-oxidoreductase (EC 1.1.1.282), encoded by peg.1585.
- ATP + Shikimate ⇌ ADP + 3-phosphoshikimate in the cytosol. ATP:shikimate 3-phosphotransferase (EC 2.7.1.71), encoded by peg.1529.
- Phosphoenolpyruvate + 3-phosphoshikimate ⇌ Phosphate + H+ + 5-O--1-Carboxyvinyl-3-phosphoshikimate in the cytosol. Phosphoenolpyruvate:3-phosphoshikimate (EC 2.5.1.19), encoded by peg.1395.
- 5-O--1-Carboxyvinyl-3-phosphoshikimate → Phosphate + H+ + Chorismate in the cytosol. 5-O-(1-Carboxyvinyl)-3-phosphoshikimate phosphate-lyase (EC 4.2.3.5), encoded by peg.1397.

Genes: peg.1395, peg.1396, peg.1718, peg.1529, peg.1585, peg.804, peg.1397